A KEGG organism pathway
Organism: Bacillus subtilis subsp. subtilis 6051-HGW (Prokaryotes > Bacteria > Bacilli > Bacillus)
The steps and any description are KEGG's general ones. This genome's genes are matched to them by orthology.

Reactions
L-Asparagine => L-Aspartate. L-Asparagine + H2O <=> L-Aspartate + Ammonia (R00485, EC 3.5.1.1). Catalysed by L-asparaginase: ansZ (BSU6051_02690), ansA (BSU6051_23580).
3-Cyano-L-alanine => gamma-Glutamyl-beta-cyanoalanine. 3-Cyano-L-alanine + L-Glutamate <=> gamma-Glutamyl-beta-cyanoalanine + H2O (R03970, EC 2.3.2.2). Catalysed by gamma-glutamyltranspeptidase / glutathione hydrolase: ggt (BSU6051_18410), ywrD (BSU6051_36100).
3-Aminopropiononitrile => gamma-Glutamyl-beta-aminopropiononitrile. 3-Aminopropiononitrile + L-Glutamate <=> gamma-Glutamyl-beta-aminopropiononitrile + H2O (R03971, EC 2.3.2.2). Catalysed by gamma-glutamyltranspeptidase / glutathione hydrolase: ggt, ywrD.
Glycine <=> L-Serine. 5,10-Methylenetetrahydrofolate + Glycine + H2O <=> Tetrahydrofolate + L-Serine (R00945, EC 2.1.2.1). Catalysed by glycine hydroxymethyltransferase: glyA (BSU6051_36900).

This pathway is Cyanoamino acid metabolism - Bacillus subtilis subsp. subtilis 6051-HGW.
KEGG pathway bsh00460
Class: Metabolism > Metabolism of other amino acids
